Pathway: Glycine, serine and threonine metabolism - Sphingomonas sp. R1
KEGG pathway sprr00260
Organism: Sphingomonas sp. R1 (Prokaryotes > Bacteria > Alphaproteobacteria > Sphingomonas)
Derived from the reference map by orthology, which does not show that the pathway is active here.
Only part of this genome's gene assignments is listed here.
Class: Metabolism > Amino acid metabolism

## Glycine cleavage system (module M00621, partly present)
1. Glycine + Lipoylprotein <=> [Protein]-S8-aminomethyldihydrolipoyllysine + CO2 (R03425, EC 1.4.4.2). Catalysed by glycine cleavage system P protein (glycine dehydrogenase) subunit 1: gcvPA (OIM94_08725).
2. [Protein]-S8-aminomethyldihydrolipoyllysine + Tetrahydrofolate <=> Dihydrolipoylprotein + 5,10-Methylenetetrahydrofolate + Ammonia (R04125, EC 2.1.2.10). Catalysed by glycine cleavage system T protein (aminomethyltransferase): gcvT (OIM94_08735).
3. Dihydrolipoylprotein => Lipoylprotein. Dihydrolipoylprotein + NAD+ <=> Lipoylprotein + NADH + H+ (R03815, EC 1.8.1.4). Catalysed by dihydrolipoyl dehydrogenase: lpdA (OIM94_10640), lpdA (OIM94_15990).
4. From the substrate of step 2: Glycine + Tetrahydrofolate => Ammonia + 5,10-Methylenetetrahydrofolate. Glycine + Tetrahydrofolate + NAD+ <=> 5,10-Methylenetetrahydrofolate + Ammonia + CO2 + NADH + H+ (R01221, EC 1.4.1.27). Catalysed by glycine cleavage system P protein (glycine dehydrogenase) subunit 1: gcvPA; dihydrolipoyl dehydrogenase: lpdA; glycine cleavage system T protein (aminomethyltransferase): gcvT; glycine cleavage system H protein: gcvH (OIM94_08730).

## Serine biosynthesis, glycerate-3P => serine (module M00020, partly present)
1. 3-Phospho-D-glycerate <=> 3-Phosphonooxypyruvate. 3-Phospho-D-glycerate + NAD+ <=> 3-Phosphonooxypyruvate + NADH + H+ (R01513, EC 1.1.1.95). Catalysed by D-3-phosphoglycerate dehydrogenase / 2-oxoglutarate reductase: serA (OIM94_11495).
2. 3-Phosphonooxypyruvate <=> O-Phospho-L-serine. Reaction R04173.
3. O-Phospho-L-serine => L-Serine. O-Phospho-L-serine + H2O <=> L-Serine + Orthophosphate (R00582, EC 3.1.3.3). Catalysed by phosphoserine phosphatase: serB (OIM94_01410).

## Further reactions
  4-Phospho-L-aspartate => L-Aspartate 4-semialdehyde. L-Aspartate 4-semialdehyde + Orthophosphate + NADP+ <=> 4-Phospho-L-aspartate + NADPH + H+ (R02291, EC 1.2.1.11). Catalysed by aspartate-semialdehyde dehydrogenase: OIM94_01680.
  L-Homoserine => O-Phospho-L-homoserine. ATP + L-Homoserine <=> ADP + O-Phospho-L-homoserine (R01771, EC 2.7.1.39). Catalysed by homoserine kinase type II: thrB (OIM94_08750).
  Glycine => 5-Aminolevulinate. Succinyl-CoA + Glycine <=> 5-Aminolevulinate + CoA + CO2 (R00830, EC 2.3.1.37). Catalysed by 5-aminolevulinate synthase: hemA (OIM94_16085).
  L-Serine => Phosphatidylserine. CDP-diacylglycerol + L-Serine <=> CMP + Phosphatidylserine (R01800, EC 2.7.8.8). Catalysed by CDP-diacylglycerol---serine O-phosphatidyltransferase: pssA (OIM94_03465).
  L-Serine => L-Tryptophan. L-Serine + Indoleglycerol phosphate <=> L-Tryptophan + D-Glyceraldehyde 3-phosphate + H2O (R02722, EC 4.2.1.20). Catalysed by tryptophan synthase alpha chain: trpA (OIM94_03910).
  D-Glycerate => 3-Phospho-D-glycerate. ATP + D-Glycerate <=> ADP + 3-Phospho-D-glycerate (R01514, EC 2.7.1.31). Catalysed by D-glycerate 3-kinase: OIM94_18875.
  2-Phospho-D-glycerate <=> 3-Phospho-D-glycerate (R01518, EC 5.4.2.11). Catalysed by 2,3-bisphosphoglycerate-dependent phosphoglycerate mutase: gpmA (OIM94_10155).
